Cardiolipin Biosynthesis CL(i-12:0/18:2(9Z,11Z)/i-20:0/a-15:0) (SMP0049376, PW050284)

Organism: Homo sapiens
Category: Disease

Steps:
1. NADH + Dihydroxyacetone phosphate + Hydrogen Ion => NAD + Glycerol 3-phosphate; catalyst: Glycerol-3-phosphate dehydrogenase [NAD(+)], cytoplasmic (GPD1)
2. Isododecanoyl-CoA + Glycerol 3-phosphate => Coenzyme A + LPA(i-12:0/0:0); catalyst: Glycerol-3-phosphate acyltransferase 1, mitochondrial (GPAM)
3. LPA(i-12:0/0:0) + (9Z,11Z)-Octadecadienoyl-CoA => Coenzyme A + PA(i-12:0/18:2(9Z,11Z)); catalyst: 1-acyl-sn-glycerol-3-phosphate acyltransferase epsilon (AGPAT5)
4. Cytidine triphosphate + PA(i-12:0/18:2(9Z,11Z)) => CDP-DG(i-12:0/18:2(9Z,11Z)) + Pyrophosphate; catalyst: Phosphatidate cytidylyltransferase 2 (CDS2); EC 2.7.7.41
5. CDP-DG(i-12:0/18:2(9Z,11Z)) + Glycerol 3-phosphate => Cytidine monophosphate + PGP(i-12:0/18:2(9Z,11Z)); catalyst: CDP-diacylglycerol--glycerol-3-phosphate 3-phosphatidyltransferase, mitochondrial (PGS1); EC 2.7.8.5
6. PGP(i-12:0/18:2(9Z,11Z)) + Water => PG(i-12:0/18:2(9Z,11Z)) + Phosphate; catalyst: Phosphatidylglycerophosphatase and protein-tyrosine phosphatase 1 (PTPMT1)
7. CDP-DG(i-20:0/a-15:0) + PG(i-12:0/18:2(9Z,11Z)) => Cytidine monophosphate + CL(i-12:0/18:2(9Z,11Z)/i-20:0/a-15:0); catalyst: Cardiolipin synthase (CRLS1)

Linked pathways:
Glycolysis via Dihydroxyacetone phosphate

Proteins:
Phosphatidate cytidylyltransferase 2 (CDS2, O95674); Cardiolipin synthase (CRLS1, Q9UJA2); CDP-diacylglycerol--glycerol-3-phosphate 3-phosphatidyltransferase, mitochondrial (PGS1, Q32NB8); Glycerol-3-phosphate acyltransferase 1, mitochondrial (GPAM, Q9HCL2); Glycerol-3-phosphate dehydrogenase [NAD(+)], cytoplasmic (GPD1, P21695); Phosphatidylglycerophosphatase and protein-tyrosine phosphatase 1 (PTPMT1, Q8WUK0); 1-acyl-sn-glycerol-3-phosphate acyltransferase epsilon (AGPAT5, Q9NUQ2)

Metabolites:
(9Z,11Z)-Octadecadienoyl-CoA; CDP-DG(i-12:0/18:2(9Z,11Z)); CDP-DG(i-20:0/a-15:0); CL(i-12:0/18:2(9Z,11Z)/i-20:0/a-15:0); Coenzyme A; Cytidine monophosphate; Cytidine triphosphate; Dihydroxyacetone phosphate; Glycerol 3-phosphate; Hydrogen Ion; Isododecanoyl-CoA; LPA(i-12:0/0:0); NAD; NADH; PA(i-12:0/18:2(9Z,11Z)); PG(i-12:0/18:2(9Z,11Z)); PGP(i-12:0/18:2(9Z,11Z)); Phosphate; Pyrophosphate; Water

Description:
Cardiolipin (CL) is an important component of the inner mitochondrial membrane where it constitutes about 20% of the total lipid composition. It is essential for the optimal function of numerous enzymes that are involved in mitochondrial energy metabolism. (Wikipedia) Cardiolipin biosynthesis occurs mainly in the mitochondria, but there also exists an alternative synthesis route for CDP-diacylglycerol that takes place in the endoplasmic reticulum. This second route may supplement this pathway. All membrane-localized enzymes are coloured dark green in the image. First, dihydroxyacetone phosphate (or glycerone phosphate) from glycolysis is used by the cytosolic enzyme glycerol-3-phosphate dehydrogenase [NAD(+)] to synthesize sn-glycerol 3-phosphate. Second, the mitochondrial outer membrane enzyme glycerol-3-phosphate acyltransferase esterifies an acyl-group to the sn-1 position of sn-glycerol 3-phosphate to form 1-acyl-sn-glycerol 3-phosphate (lysophosphatidic acid or LPA). Third, the enzyme 1-acyl-sn-glycerol-3-phosphate acyltransferase converts LPA into phosphatidic acid (PA or 1,2-diacyl-sn-glycerol 3-phosphate) by esterifying an acyl-group to the sn-2 position of the glycerol backbone. PA is then transferred to the inner mitochondrial membrane to continue cardiolipin synthesis. Fourth, magnesium-dependent phosphatidate cytidylyltransferase catalyzes the conversion of PA into CDP-diacylglycerol. Fifth, CDP-diacylglycerol--glycerol-3-phosphate 3-phosphatidyltransferase synthesizes phosphatidylglycerophosphate (PGP). Sixth, phosphatidylglycerophosphatase and protein-tyrosine phosphatase dephosphorylates PGP to form phosphatidylglycerol (PG). Last, cardiolipin synthase catalyzes the synthesis of cardiolipin by transferring a phosphatidyl group from a second CDP-diacylglycerol to PG. It requires a divalent metal cation cofactor. Newly synthesized cardiolipins undergo remodeling, a process carried out by the enzyme tafazzin. A mutated tafazzin gene disrupts this post-synthetic remodeling and causes Barth syndrome (BTHS), an X-linked human disease (PMID: 16973164). BTHS patients seem to lack acyl specificity and consequently, many potential cardiolipin species can exist (PMID: 16226238).

References:
PMID 16678169, PMID 21173190, PMID 22409430, PMID 18238778, PMID 16460752, PMID 24549054, PMID 7772607, PMID 14702039, PMID 17974005